A KEGG organism pathway
Organism: Escherichia coli O157:H7 EDL933 (EHEC) (Prokaryotes > Bacteria > Enterobacteria > Escherichia)
Genes are placed on KEGG's reference pathway by orthology. The organism may not use every step.

## Interactions and regulation (reference wiring, genes placed by orthology)
- Orthophosphate is linked to phoR (relation type not given).
- phoR activates phoB by phosphorylation.
- phoB induces expression of phoA.
- Nitrate/Nitrite is linked to narX and narQ (relation type not given).
- narX activates narL by phosphorylation.
- narL represses expression of frdA, frdB, frdC and frdD.
- narL induces expression of narG/narZ, narH/narY, narJ/narW, narI/narV, fdnG, fdnH and fdnI.
- narQ activates narP and narL by phosphorylation.
- narP induces expression of fdnG, fdnH and fdnI.
- Magnesium cation is linked to phoQ (relation type not given).
- phoQ activates phoP by phosphorylation.
- phoP induces expression of Z4321 [pagC].
- Polymyxin B is linked to phoQ (relation type not given).
- Potassium cation is linked to envZ (relation type not given).
- envZ activates ompR by phosphorylation.
- ompR induces expression of ompC and ompF.
- D-Glucose 6-phosphate is linked to putative permease/uhpC (relation type not given).
- putative permease/uhpC activates uhpB.
- uhpB activates uhpA by phosphorylation.
- uhpA induces expression of uhpT.
- L-Fucose is linked to putative sensor kinase (relation type not given).
- putative sensor kinase activates putative response regulator by phosphorylation.
- putative response regulator represses expression of Z5140 [ler].
- rstB activates rstA by phosphorylation.
- cpxA activates cpxR by phosphorylation.
- cpxR induces expression of htrA and yqjB.
- yqjB activates envZ.
- creC activates creB by phosphorylation.
- D-Glucose is linked to the complex of rcsC + rcsF (relation type not given).
- The complex of rcsC + rcsF activates yojN by phosphorylation.
- yojN activates the complex of rcsA + rcsB by phosphorylation.
- sdiA activates uvrY.
- csrA induces expression of barA.
- barA activates uvrY by phosphorylation.
- Fe3+ is linked to basS (relation type not given).
- basS activates basR by phosphorylation.
- basR induces expression of Z3511 [arnB].
- Copper is linked to ybcZ (relation type not given).
- ybcZ activates ylcA by phosphorylation.
- ylcA induces expression of ylcB, ylcC, ylcD and ybdE.
- baeS activates baeR by phosphorylation.
- baeR induces expression of yegB and acrD.
- baeR represses expression of Z3243 [mdtA], yegN and yegO.
- evgS activates evgA by phosphorylation.
- evgA represses expression of emrK and emrY.
- evgA induces expression of Z2208 [safA].
- Z2208 [safA] activates phoQ.
- fimZ induces expression of ampC.
- Trimethylamine N-oxide is linked to torS (relation type not given).
- torS activates torR by phosphorylation.
- torR induces expression of torC, torA and torD.
- L-Noradrenaline/L-Adrenaline activates qseC.
- qseC activates qseB by phosphorylation.
- qseB induces expression of fliC, fliA, motA, flhD and flhC.
- Potassium cation activates kdpD.
- kdpD activates kdpE by phosphorylation.
- kdpE induces expression of kdpA, kdpB and kdpC.
- Ubiquinone/Menaquinone/2-Demethylmenaquinone inhibits arcB.
- arcB activates arcA by phosphorylation.
- glnD activates glnB.
- glnB activates glnL.
- glnL activates glnG by phosphorylation.
- glnG induces expression of glnA.
- Zinc cation/Lead is linked to hydH (relation type not given).
- hydH activates hydG by phosphorylation.
- hydG induces expression of yjaI.
- Nitrogen is linked to glnL (relation type not given).
- L-Noradrenaline/L-Adrenaline is linked to qseC (relation type not given).
- qseC indirectly activates qseE.
- qseE activates the complex of qseF + rpoN by phosphorylation.
- The complex of cheA + aer group (aer, tsr, tar, trg, tap) + cheW activates cheY and cheB by phosphorylation.
- cheB inhibits aer group by demethylation.
- cheR activates aer group by methylation.
- Citrate is linked to citA (relation type not given).
- citA activates citB by phosphorylation.
- citB induces expression of citC, citD, citE, citF, ybdU, citG and ybdS.
- Fumarate is linked to yjdH (relation type not given).
- yjdH activates yjdG by phosphorylation.
- yjdG induces expression of dcuB.
- Pyruvate activates yehU.
- yehU activates yehT by phosphorylation.
- yehT induces expression of yjiY.
- Pyruvate activates Z3645 [pyrS].
- Z3645 [pyrS] activates Z3646 [pyrR] by phosphorylation.
- Z3646 [pyrR] induces expression of yhjX.
- flgM inhibits fliA.

## Genes
- phoR (Z0498): positive and negative sensor protein for pho regulon [K07636; EC 2.7.13.3]
- phoB (Z0497): positive response regulator for pho regulon, sensor is PhoR (or CreC) [K07657]
- phoA (Z0479): alkaline phosphatase [K01077; EC 3.1.3.1]
- pstS (Z5219): high-affinity phosphate-specific transport system; periplasmic phosphate-binding protein [K02040]
- phoQ (Z1858): sensor protein PhoQ [K07637; EC 2.7.13.3]
- phoP (Z1859): transcriptional regulatory protein [K07660]
- Z4321: putative PagC-like membrane protein [K07804]
- envZ (Z4759): protein histidine kinase/phosphatase sensor for OmpR, modulates expression of ompF and ompC [K07638; EC 2.7.13.3]
- ompR (Z4760): response regulator (sensor, EnvZ) affecting transcription of ompC and ompF: outer membrane protein synthesis [K07659]
- ompC (Z3473): outer membrane protein 1b (Ib;c) [K09475]
- ompF (Z1276): outer membrane protein 1a (Ia;b;F) [K09476]
- cpxA (Z5456): probable sensor protein (histidine protein kinase), acting on arcA [K07640; EC 2.7.13.3]
- cpxR (Z5457): transcriptional regulator in 2-component system [K07662]
- yqjB (Z4450): orf, hypothetical protein [K25864]
- rstB (Z2610): sensor histidine protein kinase (RstA regulator) [K07639; EC 2.7.13.3]
- rstA (Z2609): response transcriptional regulatory protein (RstB sensor) [K07661]
- htrA (Z0173): periplasmic serine protease Do; heat shock protein HtrA [K04771; EC 3.4.21.107]
- creC (Z6002): catabolite repression sensor kinase for PhoB; alternative sensor for pho regulon [K07641; EC 2.7.13.3]
- creB (Z6001): catabolic regulation response regulator [K07663]
- baeS (Z3247): sensor protein (for BaeR) [K07642; EC 2.7.13.3]
- baeR (Z3248): transcriptional response regulatory protein (sensor BaeS) [K07664]
- Z3243: putative membrane protein [K07799]
- yegN (Z3244): orf, hypothetical protein [K07788]
- yegO (Z3245): orf, hypothetical protein [K07789]
- yegB (Z3246): putative transport protein [K18326]
- acrD (Z3727): sensitivity to acriflavine, integral membrane protein, possible efflux pump [K18324]
- basS (Z5714): sensor protein for basR [K07643; EC 2.7.13.3]
- basR (Z5715): transcriptional regulatory protein 2-component regulatory system member [K07771]
- Z3511: putative enzyme [K07806; EC 2.6.1.87]
- ybcZ (Z0708): putative 2-component sensor protein [K07644; EC 2.7.13.3]
- ylcA (Z0709): putative 2-component transcriptional regulator [K07665]
- ylcB (Z0711): putative resistance protein [K07796]
- ylcC (Z0712): orf, hypothetical protein [K07810]
- ylcD (Z0713): putative resistance protein [K07798]
- ybdE (Z0714): putative inner membrane component for iron transport [K07787]
- qseC (Z4378): quorum sensing Escherichia coli regulator C [K07645; EC 2.7.13.3]
- qseB (Z4377): quorum sensing Escherichia coli regulator B [K07666]
- flhD (Z2946): regulator of flagellar biosynthesis, acting on class 2 operons; transcriptional initiation factor [K02403]
- flhC (Z2945): regulator of flagellar biosynthesis acting on class 2 operons; transcription initiation factor [K02402]
- fliC (Z3013): flagellar biosynthesis; flagellin, filament structural protein [K02406]
- fliA (Z3012): flagellar biosynthesis; alternative sigma factor 28; regulation of flagellar operons [K02405]
- motA (Z2944): proton conductor component of motor; no effect on switching [K02556]
- kdpD (Z0842): sensor for high-affinity potassium transport system [K07646; EC 2.7.13.3]
- kdpE (Z0841): regulator of kdp operon (transcriptional effector) [K07667]
- kdpA (Z0845): ATPase of high-affinity potassium transport system, A chain [K01546]
- kdpB (Z0844): ATPase of high-affinity potassium transport system, B chain [K01547; EC 7.2.2.6]
- kdpC (Z0843): high-affinity potassium transport system [K01548]
- torS (Z1410): sensor protein torS (regulator TorR) [K07647; EC 2.7.13.3]
- torR (Z1412): response transcriptional regulator for torA (sensor TorS) [K07772]
- torC (Z1414): trimethylamine N-oxide reductase, cytochrome c-type subunit [K03532]
- torA (Z1415): trimethylamine N-oxide reductase subunit [K07811; EC 1.7.2.3]
- torD (Z1416): part of trimethylamine-N-oxide oxidoreductase [K03533]
- arcB (Z4574): aerobic respiration sensor-response protein; histidine protein kinase/phosphatase, sensor for arcA [K07648; EC 2.7.13.3]
- arcA (Z6004): negative response regulator of genes in aerobic pathways, (sensors, ArcB and CpxA) [K07773]
- dnaA (Z5193): DNA biosynthesis; initiation of chromosome replication; can be transcription regulator [K02313]
- Z2222: orf, hypothetical protein [K08641; EC 3.4.13.22]
- fepA (Z0724): outer membrane receptor for ferric enterobactin (enterochelin) and colicins B and D [K19611]
- citA (Z0764): putative sensor-type protein [K07700; EC 2.7.13.3]
- citB (Z0765): sequence similarity to Shigella regulator [K07702]
- citC (Z0762): citrate lyase synthetase (citrate (pro-3S)-lyase ligase [K01910; EC 6.2.1.22]
- citD (Z0761): citrate lyase acyl carrier protein (gamma chain) [K01646]
- citE (Z0760): citrate lyase beta chain (acyl lyase subunit) [K01644; EC 4.1.3.34]
- citF (Z0759): citrate lyase alpha chain [K01643; EC 2.8.3.10]
- ybdU (Z0758): orf, hypothetical protein [K05964; EC 2.7.7.61]
- citG (Z0757): orf, hypothetical protein [K05966; EC 2.4.2.52]
- ybdS (Z0756): putative a membrane protein [K09477]
- yjdH (Z5727): putative 2-component sensor protein [K07701; EC 2.7.13.3]
- yjdG (Z5726): putative 2-component transcriptional regulator [K07703]
- dcuB (Z5725): anaerobic dicarboxylate transport [K07792]
- sfcA (Z2231): NAD-linked malate dehydrogenase (malic enzyme) [K00027; EC 1.1.1.38]
- yehU (Z3303): putative 2-component sensor protein [K27882; EC 2.7.13.3]
- yehT (Z3302): orf, hypothetical protein [K27883]
- yjiY (Z5953): putative carbon starvation protein [K23676]
- Z3645: putative sensor protein [K27884; EC 2.7.13.3]
- Z3646: putative 2-component transcriptional regulator [K27885]
- yhjX (Z4972): putative resistance protein [K08177]
- narX (Z1998): nitrate/nitrate sensor, histidine protein kinase acts on NarL regulator [K07673; EC 2.7.13.3]
- narL (Z1996): pleiotrophic regulation of anaerobic respiration: response regulator for nar, frd, dms and tor genes [K07684]
- narQ (Z3726): sensor for nitrate reductase system, protein histidine kinase (acts on NarP and narL) [K07674; EC 2.7.13.3]
- narP (Z3450): nitrate/nitrite response regulator (sensor NarQ) [K07685]
- narG (Z2001): nitrate reductase 1, alpha subunit [K00370; EC 1.7.5.1, 1.7.99.-]
- narZ (Z2244): cryptic nitrate reductase 2, alpha subunit [K00370; EC 1.7.5.1, 1.7.99.-]
- narH (Z2002): nitrate reductase 1, beta subunit [K00371; EC 1.7.5.1, 1.7.99.-]
- narY (Z2245): cryptic nitrate reductase 2, beta subunit [K00371; EC 1.7.5.1, 1.7.99.-]
- narI (Z2004): nitrate reductase 1, cytochrome b(NR), gamma subunit [K00374; EC 1.7.5.1, 1.7.99.-]
- narV (Z2247): cryptic nitrate reductase 2, gamma subunit [K00374; EC 1.7.5.1, 1.7.99.-]
- narJ (Z2003): nitrate reductase 1, delta subunit, assembly function [K00373]
- narW (Z2246): cryptic nitrate reductase 2, delta subunit, assembly function [K00373]
- fdnG (Z2236): formate dehydrogenase-N, nitrate-inducible, alpha subunit [K08348; EC 1.17.5.3]
- fdnH (Z2235): formate dehydrogenase-N, nitrate-inducible, iron-sulfur beta subunit [K08349]
- fdnI (Z2234): formate dehydrogenase-N, nitrate-inducible, cytochrome B556(Fdn) gamma subunit [K08350]
- frdA (Z5762): fumarate reductase, anaerobic, flavoprotein subunit [K00244; EC 1.3.5.1]
- frdB (Z5760): fumarate reductase, anaerobic, iron-sulfur protein subunit [K00245; EC 1.3.5.1]
- frdC (Z5759): fumarate reductase, anaerobic, membrane anchor polypeptide [K00246]
- frdD (Z5758): fumarate reductase, anaerobic, membrane anchor polypeptide [K00247]
- putative permease (Z0461): hexosephosphate transport [K07783]
- uhpC (Z5157): regulator of uhpT [K07783]
- uhpB (Z5158): sensor histidine protein kinase phosphorylates UhpA [K07675; EC 2.7.13.3]
- uhpA (Z5159): response regulator, positive activator of uhpT transcription (sensor, uhpB) [K07686]
- uhpT (Z5156): hexose phosphate transport protein [K07784]
- putative sensor kinase (Z0462): hexosephosphate transport [K20263; EC 2.7.13.3]
- putative response regulator (Z0463): hexosephosphate transport [K20264]
- Z5140: hypothetical protein [K20552]
- rcsF (Z0208): regulator in colanic acid synthesis; interacts with RcsB [K06080]
- rcsC (Z3477): sensor for ctr capsule biosynthesis, probable histidine kinase acting on RcsB [K07677; EC 2.7.13.3]
- yojN (Z3475): putative 2-component sensor protein [K07676; EC 2.7.13.3]
- rcsA (Z3041): positive regulator for ctr capsule biosynthesis, positive transcription factor [K07781]
- rcsB (Z3476): positive response regulator for colanic capsule biosynthesis, (sensor, RcsC) [K07687]
- barA (Z4101): sensor-regulator, activates OmpR by phophorylation [K07678; EC 2.7.13.3]
- uvrY (Z3002): putative 2-component transcriptional regulator [K07689]
- sdiA (Z3004): transcriptional regulator of ftsQAZ gene cluster [K07782]
- csrA (Z3998): carbon storage regulator; controls glycogen synthesis, gluconeogenesis, cell size and surface properties [K03563]
- evgS (Z3632): putative sensor for regulator EvgA [K07679; EC 2.7.13.3]
- evgA (Z3631): putative positive transcription regulator (sensor EvgS) [K07690]
- emrK (Z3630): multidrug resistance protein K [K07797]
- emrY (Z3629): multidrug resistance protein Y [K07786]
- Z2208: orf, hypothetical protein [K23236]
- fimZ (Z0693): fimbrial Z protein; probable signal transducer [K07688]
- ampC (Z5757): beta-lactamase; penicillin resistance protein [K01467; EC 3.5.2.6]
- ycbR (Z1287): putative chaperone [K07346]
- Z2201: putative fimbrial chaperone protein [K07346]
- yraI (Z4499): putative chaperone [K07346]
- Z4969: putative fimbrial chaperone [K07346]
- fimC (Z5914): periplasmic chaperone, required for type 1 fimbriae [K07346]
- Z0022: putative usher protein [K07347]
- htrE (Z0150): putative fimbrial usher protein [K07347]
- Z1289: partial fimbrial usher protein [K07347]
- Z1536: putative usher protein [K07347]
- Z2203: putative fimbrial usher protein [K07347]
- yehB (Z3277): putative outer membrane protein [K07347]
- yraJ (Z4500): putative outer membrane protein [K07347]
- Z4967: putative fimbrial usher [K07347]
- Z4968: putative fimbrial usher [K07347]
- Z5222: putative fimbrial usher [K07347]
- fimD (Z5915): outer membrane protein; export and assembly of type 1 fimbriae, interrupted [K07347]
- glnD (Z0177): protein PII; uridylyltransferase acts on regulator of glnA [K00990; EC 2.7.7.59]
- glnB (Z3829): regulatory protein P-II for glutamine synthetase [K04751]
- glnL (Z5405): histidine protein kinase sensor for GlnG regulator (nitrogen regulator II, NRII) [K07708; EC 2.7.13.3]
- glnG (Z5404): response regulator for gln (sensor glnL) (nitrogen regulator I, NRI) [K07712]
- glnA (Z5406): glutamine synthetase [K01915; EC 6.3.1.2]
- hydH (Z5579): sensor kinase for HydG, hydrogenase 3 activity [K07709; EC 2.7.13.3]
- hydG (Z5580): response regulator of hydrogenase 3 activity (sensor HydH) [K07713]
- yjaI (Z5578): orf, hypothetical protein [K07803]
- yqeF (Z4164): putative acyltransferase [K00626; EC 2.3.1.9]
- dctA (Z4942): uptake of C4-dicarboxylic acids [K11103]
- rpoN (Z4565): RNA polymerase, sigma(54 or 60) factor; nitrogen and fermentation regulation [K03092]
- qseE (Z3833): quorum sensing regulator E [K07711; EC 2.7.13.3]
- qseF (Z3830): quorum sensing regulator F [K07715]
- hyaA (Z1389): hydrogenase-1 small subunit [K06282; EC 1.12.99.6]
- Z4351: putative hydrogenase subunit [K06282; EC 1.12.99.6]
- hyaB (Z1390): hydrogenase-1 large subunit [K06281; EC 1.12.99.6]
- hybC (Z4348): probable large subunit, hydrogenase-2 [K06281; EC 1.12.99.6]
- hyaC (Z1391): probable Ni/Fe-hydrogenase 1 b-type cytochrome subunit [K03620]
- cheR (Z2938): response regulator for chemotaxis; protein glutamate methyltransferase [K00575; EC 2.1.1.80]
- tsr (Z5955): methyl-accepting chemotaxis protein I, serine sensor receptor [K05874]
- tar (Z2940): methyl-accepting chemotaxis protein II, aspartate sensor receptor [K05875]
- trg (Z2300): methyl-accepting chemotaxis protein III, ribose sensor receptor [K05876]
- tap (Z2939): methyl-accepting chemotaxis protein IV, peptide sensor receptor [K05877]
- aer (Z4425): aerotaxis sensor receptor, flavoprotein [K03776]
- cheW (Z2941): positive regulator of CheA protein activity [K03408]
- cheA (Z2942): sensory transducer kinase between chemo-signal receptors and CheB and CheY [K03407; EC 2.7.13.3]
- cheY (Z2936): chemotaxis regulator transmits chemoreceptor signals to flagelllar motor components [K03413]
- cheB (Z2937): response regulator for chemotaxis (cheA sensor); protein methylesterase [K03412; EC 3.1.1.61, 3.5.1.44]
- gltL (Z0802): ATP-binding protein of glutamate/aspartate transport system [K10004; EC 7.4.2.1]
- gltK (Z0803): glutamate/aspartate transport system permease [K10002]
- gltJ (Z0804): glutamate/aspartate transport system permease [K10003]
- ybeJ (Z0805): putative periplasmic binding transport protein [K10001]
- crp (Z4718): cyclic AMP receptor protein [K10914]
- ybaS (Z0606): putative glutaminase [K01425; EC 3.5.1.2]
- yneH (Z2179): putative glutaminase [K01425; EC 3.5.1.2]
- cydA (Z0900): cytochrome d terminal oxidase, polypeptide subunit I [K00425; EC 7.1.1.7]
- appC (Z1395): probable third cytochrome oxidase, subunit I [K00425; EC 7.1.1.7]
- cydB (Z0901): cytochrome d terminal oxidase polypeptide subunit II [K00426; EC 7.1.1.7]
- appB (Z1396): probable third cytochrome oxidase, subunit II [K00426; EC 7.1.1.7]
- tolC (Z4392): outer membrane channel; specific tolerance to colicin E1; segregation of daughter chromosomes [K12340]
- yccZ (Z1400): putative function in exopolysaccharide production [K01991]
- wza (Z3227): putative polysaccharide export protein [K01991]
- yccY (Z1399): putative phosphatase [K25307; EC 3.1.3.48]
- wzb (Z3226): probable protein-tyrosine-phosphatase [K25307; EC 3.1.3.48]
- yccC (Z1398): orf, hypothetical protein [K16692; EC 2.7.10.3]
- Z3224: orf, hypothetical protein [K16692; EC 2.7.10.3]
- wecB (Z5297): UDP-N-acetyl glucosamine -2-epimerase; synthesis of enterobacterial common antigen (ECA) [K01791; EC 5.1.3.14]
- wecC (Z5298): UDP-N-acetyl-D-mannosaminuronic acid dehydrogenase; synthesis of enterobacterial common antigen (ECA) [K02472; EC 1.1.1.336]
- ybhC (Z0943): putative pectinesterase [K01051; EC 3.1.1.11]
- flgM (Z1709): anti-FliA (anti-sigma) factor; also known as RflB protein [K02398]

## Compounds on the reference map, across all species
Oxygen; Orthophosphate; L-Glutamate; D-Glucose; Manganese; Oxaloacetate; Zinc cation; Succinate; L-Aspartate; L-Glutamine; Copper; Nitrite; D-Glucose 6-phosphate; Fumarate; (S)-Malate; Citrate; Acetoacetate; CO; Potassium cation; Nitrate; Hydrogen; Nickel; Magnesium cation; Ubiquinone; Nitric oxide; L-Noradrenaline; Nitrogen; L-Adrenaline; Menaquinone; L-Fucose; Trimethylamine N-oxide; Bacitracin; Tetrathionate; (3R)-3-Hydroxydodecanoyl-[acyl-carrier protein]; 2-Demethylmenaquinone; Fe-enterobactin; Vancomycin; Lead; Polymyxin B; N-(3-(S)-Hydroxybutyryl)homoserine lactone; 3-Hydroxy-palmitic acid methyl ester; Ramoplanin A2; Colistin sulfate; Fe3+; AI-2; 3',5'-Cyclic diGMP; CAI-1; 12-Methyltetradecanoic acid; cis-11-Methyl-2-dodecenoic acid; AIP-1; CSP; AIP-2; AIP-3; AIP-4; AgrD1 peptide

Name of this pathway: Two-component system - Escherichia coli O157:H7 EDL933 (EHEC)
KEGG pathway ece02020
Class: Environmental Information Processing > Signal transduction

Two-component signal transduction systems enable bacteria to sense, respond, and adapt to changes in their environment or in their intracellular state. Each two-component system consists of a sensor protein-histidine kinase (HK) and a response regulator (RR). In the prototypical two-component pathway, the sensor HK phosphorylates its own conserved His residue in response to a signal(s) in the environment. Subsequently, the phosphoryl group of HK is transferred onto a specific Asp residue on the RR. The activated RR can then effect changes in cellular physiology, often by regulating gene expression. Two-component pathways thus often enable cells to sense and respond to stimuli by inducing changes in transcription.

## Related pathways
- Oxidative phosphorylation; Peptidoglycan biosynthesis; Nitrogen metabolism; Bacterial chemotaxis; Flagellar assembly; Bacterial secretion system
